EMBL GEMs Mitsuokella multacida DSM 20544: Fructose and mannose metabolism
Organism: Mitsuokella multacida DSM 20544
3 reactions and 1 gene.
The model file names no subsystems; reactions are grouped by the subsystem or pathway that their identifiers have in BiGG, VMH, KEGG or MetaCyc, so a group may be only a fragment of its pathway.

1. D Fructose 1 phosphate D glyceraldehyde 3 phosphate lyase, EC 4.1.2.13
   D-Fructose 1-phosphate ⇌ Dihydroxyacetone phosphate + D-Glyceraldehyde  (cytosol)
   Genes: MITSMUL_RS06520 [WP_005841100_1]

2. L-rhamnose transport via proton symport
   H+ [extracellular space] + L-Rhamnose [extracellular space] → H+ [cytosol] + L-Rhamnose [cytosol]

3. D sorbitol dehydrogenase  D fructose producing, EC 1.1.1.15
   NAD+ + D-Sorbitol → D-Fructose + H+ + NADH  (cytosol)